# Triacylglycerol Degradation TG(22:0/22:0/22:1(13Z)) (SMP0014040, PW014904)

Organism: Arabidopsis thaliana
Category: Metabolite Pathway / Metabolic

## Description
In higher plants, the primary seed storage reserve is triacylglycerol rather than carbohydrates. Thus, triacylglycerol degradation is an important pathway from which plants obtain energy for growth. First, triacylglycerol lipase, an enzyme localized to the oil body (storage vacuole) membrane, catalyzes the conversion of a triglyceride into a 1,2-diglyceride. Second, the predicted enzyme diglyceride lipase (coloured orange in the image) is theorized to catalyze the conversion of a 1,2-diglyceride iinto a 2-acylglycerol. Third, a 2-acylglycerol is spontaneously converted into a 1-monoglyceride. Fourth, acylhydrolase catalyzes the conversion of a 1-monoglyceride into glycerol. Fifth, glycerol kinase catalyzes the conversion of glycerol into glycerol 3-phosphate. Sixth, glycerol-3-phosphate dehydrogenase (coloured dark green in the image), localized to the mitochondrial inner membrane, catalyzes the conversion of glycerol 3-phosphate into glycerone phosphate.

## Reactions
1. TG(22:0/22:0/22:1(13Z)) + Water => Hydrogen Ion + DG(22:0/22:0/0:0) + Erucic acid; catalyst: triacylglycerol lipase (SDP1); EC 3.1.1.3
2. Water + DG(22:0/22:0/0:0) => MG(0:0/22:0/0:0) + Hydrogen Ion + Behenic acid; catalyst: diglyceride lipase (?); EC 3.1.1.34/3.1.1.79
3. MG(0:0/22:0/0:0) => MG(22:0/0:0/0:0); spontaneous
4. Water + MG(22:0/0:0/0:0) => Glycerol + Hydrogen Ion + Behenic acid; catalyst: acylhydrolase (DSEL); EC 3.1.1.23
5. Glycerol + Adenosine triphosphate <=> Adenosine diphosphate + Hydrogen Ion + Glycerol 3-phosphate; catalyst: glycerol kinase (NHO1); EC 2.7.1.30
6. Transport: Glycerol 3-phosphate [Cytosol] => Glycerol 3-phosphate [Mitochondrial Inner Membrane]; transporter: glycerol 3-phosphate transporter (?)
7. Glycerol 3-phosphate + an electron-transfer quinone => Glycerone phosphate + electron-transfer quinol; catalyst: glycerol-3-phosphate dehydrogenase (SDP6); EC 1.1.5.3

## Linked pathways
diacylglycerol and triacylglycerol biosynthesis via TG(22:0/22:0/22:1(13Z))

## Proteins
glycerol kinase (NHO1, Q9M8L4); acylhydrolase (DSEL, O49523); glycerol 3-phosphate transporter (?, Z0Z000); glycerol-3-phosphate dehydrogenase (SDP6, Q9SS48); diglyceride lipase (?, Z0Z000); triacylglycerol lipase (SDP1, Q9LZA6)

## Metabolites
Adenosine diphosphate; Adenosine triphosphate; Behenic acid; DG(22:0/22:0/0:0); Erucic acid; Glycerol; Glycerol 3-phosphate; Glycerone phosphate; Hydrogen Ion; MG(0:0/22:0/0:0); MG(22:0/0:0/0:0); TG(22:0/22:0/22:1(13Z)); Water; an electron-transfer quinone; electron-transfer quinol

## References
PMID 22303259, PMID 21477884, PMID 14756771, PMID 12586344, PMID 11130712, PMID 27862469, PMID 11130713